Vitamin B6 metabolism in Gardnerella vaginalis
Subsystem of 2702.178 (emmamglass/bacterialvaginosis_interactions), a genome-scale metabolic model of Gardnerella vaginalis. It holds 3 reactions and 2 genes.
The model file names no subsystems; reactions are grouped by the subsystem or pathway that their identifiers have in BiGG, VMH, KEGG or MetaCyc, so a group may be only a fragment of its pathway.
Identifiers like gvh:HMPREF9231_0704 are KEGG genes, often of other species, which seem to stand in for this genome's matching genes.

- 4-(Phosphonooxy)-threonine + H2O -> 4-Hydroxy-L-threonine + Phosphate in the cytosol. O-Phospho-4-hydroxy-L-threonine phospho-lyase (adding water) (EC 4.2.3.1), encoded by gvh:HMPREF9231_0704.
- Pyridoxol + NADP <-> Pyridoxal + NADPH + H+ in the cytosol. PYRIDOXINE-4-DEHYDROGENASE-RXN (EC 1.1.1.65), encoded by gvg:HMPREF0421_20336.
- ATP + Pyridoxal <-> ADP + Pyridoxal phosphate + H+ in the cytosol. ATP:pyridoxal 5'-phosphotransferase (EC 2.7.1.35), no gene assigned.

Genes: gvh:HMPREF9231_0704, gvg:HMPREF0421_20336